One subsystem of R_bromii_L263 (cumbof/muODE), a genome-scale metabolic model of an organism or community that the file does not name: 83 reactions and 10 genes.

1. L-Leucine:2-oxoglutarate aminotransferase, EC 2.6.1.42
   2-Oxoglutarate + L-Leucine <=> L-Glutamate + 4MOP  (cytosol)
   Genes: NZ_DS480317_1_54

2. L-Valine:2-oxoglutarate aminotransferase, EC 2.6.1.42
   2-Oxoglutarate + L-Valine <=> L-Glutamate + 3-Methyl-2-oxobutanoate  (cytosol)
   Genes: NZ_DS480317_1_54

3. L-Isoleucine:2-oxoglutarate aminotransferase, EC 2.6.1.42
   2-Oxoglutarate + L-Isoleucine <=> L-Glutamate + 3MOP  (cytosol)
   Genes: NZ_DS480317_1_54

4. (S)-3-methyl-2-oxopentanoate:NAD+ 2-oxidoreductase (CoA-methylbutanoylating), EC 1.2.1.25
   NAD + CoA + 3MOP => CO2 + NADH + 2-Methylbutyryl-CoA  (cytosol)

5. 3-methyl-2-oxobutanoate:NAD+ oxidoreductase (CoA-mehtylpropanoylating), EC 1.2.1.25
   NAD + CoA + 3-Methyl-2-oxobutanoate => CO2 + NADH + Isobutyryl-CoA  (cytosol)

6. 4-methyl-2-oxopentanoate:NAD+ oxidoreductase (CoA-mehtylpropanoylating), EC 1.2.1.25
   NAD + CoA + 4MOP => CO2 + NADH + Isovaleryl-CoA  (cytosol)

7. Dodecanoyl-[acyl-carrier protein]:malonyl-CoA C-acyltransferase(decarboxylating, oxoacyl- and enoyl-reducing), EC 1.3.1.9
   H+ + NADH + (2E)-Dodecenoyl-[acp] => NAD + Dodecanoyl-ACP  (cytosol)
   Genes: NZ_DS480320_1_31 or NZ_DS480325_1_58

8. dodecanoyl-[acyl-carrier-protein]:malonyl-[acyl-carrier-protein] C-acyltransferase (decarboxylating), EC 2.3.1.179, 2.3.1.41
   H+ + Dodecanoyl-ACP + Malonyl-acyl-carrierprotein- => CO2 + 3-oxotetradecanoyl-acp + ACP  (cytosol)
   Genes: NZ_DS480320_1_31 or NZ_DS480320_1_8 or NZ_DS480321_1_60 or NZ_DS480323_1_7 or NZ_DS480325_1_175

9. (3R)-3-Hydroxytetradecanoyl-[acyl-carrier-protein]:NADP+ oxidoreductase, EC 1.1.1.100
   NADP + HMA <=> H+ + NADPH + 3-oxotetradecanoyl-acp  (cytosol)
   Genes: NZ_DS480320_1_31 or NZ_DS480325_1_175

10. Dodecanoyl-[acyl-carrier-protein] hydrolase, EC 3.1.2.21
   H2O + Dodecanoyl-ACP => H+ + ACP + ddca  (cytosol)
   Genes: NZ_DS480317_1_95 or NZ_DS480326_1_1 or NZ_DS480326_1_67

11. (3R)-3-Hydroxybutanoyl-[acyl-carrier-protein] hydro-lyase, EC 4.2.1.59
   (R)-3-Hydroxybutanoyl-[acyl-carrier protein] => H2O + But-2-enoyl-[acyl-carrier protein]  (cytosol)

12. Butyryl-[acyl-carrier protein]:malonyl-CoA C-acyltransferase(decarboxylating, oxoacyl- and enoyl-reducing), EC 1.3.1.9
   H+ + NADH + But-2-enoyl-[acyl-carrier protein] => NAD + Butyryl-ACP  (cytosol)
   Genes: NZ_DS480320_1_31 or NZ_DS480325_1_58

13. butyryl-[acyl-carrier protein]:malonyl-[acyl-carrier-protein] C-acyltransferase (decarboxylating), EC 2.3.1.179, 2.3.1.41
   H+ + Butyryl-ACP + Malonyl-acyl-carrierprotein- => CO2 + 3-Oxohexanoyl-[acp] + ACP  (cytosol)
   Genes: NZ_DS480320_1_31 or NZ_DS480320_1_8 or NZ_DS480321_1_60 or NZ_DS480323_1_7 or NZ_DS480325_1_175

14. (3R)-3-Hydroxyhexanoyl-[acyl-carrier-protein]:NADP+ oxidoreductase, EC 1.1.1.100
   NADP + D-3-Hydroxyhexanoyl-[acp] <=> H+ + NADPH + 3-Oxohexanoyl-[acp]  (cytosol)
   Genes: NZ_DS480320_1_31 or NZ_DS480325_1_175

15. 3-hydroxyacyl-[acyl-carrier-protein] dehydratase (n-C4:0), EC 4.2.1.59
   (R)-3-Hydroxyacyl-[acyl-carrier protein] <=> H2O + But-2-enoyl-[acyl-carrier protein]  (cytosol)

16. (3R)-3-Hydroxybutanoyl-[acyl-carrier-protein] hydro-lyase, EC 2.3.1.85, 2.3.1.86
   D-3-Hydroxyhexanoyl-[acp] <=> H2O + (2E)-Hexenoyl-[acp]  (cytosol)
   Genes: NZ_DS480320_1_31 or NZ_DS480325_1_175

17. Hexanoyl-[acyl-carrier protein]:malonyl-CoA C-acyltransferase(decarboxylating, oxoacyl- and enoyl-reducing), EC 1.3.1.9
   H+ + NADH + (2E)-Hexenoyl-[acp] => NAD + Hexanoyl-ACP  (cytosol)
   Genes: NZ_DS480320_1_31 or NZ_DS480325_1_58

18. hexanoyl-[acyl-carrier protein]:malonyl-[acyl-carrier-protein] C-acyltransferase (decarboxylating), EC 2.3.1.179, 2.3.1.41
   H+ + Hexanoyl-ACP + Malonyl-acyl-carrierprotein- => CO2 + 3-oxooctanoyl-acp + ACP  (cytosol)
   Genes: NZ_DS480320_1_31 or NZ_DS480320_1_8 or NZ_DS480321_1_60 or NZ_DS480323_1_7 or NZ_DS480325_1_175

19. (3R)-3-Hydroxyoctanoyl-[acyl-carrier-protein]:NADP+ oxidoreductase, EC 1.1.1.100
   NADP + (R)-3-Hydroxyoctanoyl-[acyl-carrier protein] <=> H+ + NADPH + 3-oxooctanoyl-acp  (cytosol)
   Genes: NZ_DS480320_1_31 or NZ_DS480325_1_175

20. Hexanoyl-[acyl-carrier protein]:oxoacyl- and enoyl-reducing and thioester-hydrolysing), EC 2.3.1.85, 2.3.1.86
   H+ + NADPH + (2E)-Hexenoyl-[acp] => NADP + Hexanoyl-ACP  (cytosol)
   Genes: NZ_DS480320_1_31

21. (3R)-3-Hydroxypalmitoyl-[acyl-carrier-protein] hydro-lyase, EC 2.3.1.85, 2.3.1.86
   R-3-hydroxypalmitoyl-acyl-carrierprotein- <=> H2O + (2E)-Hexadecenoyl-[acp]  (cytosol)
   Genes: NZ_DS480320_1_31 or NZ_DS480325_1_175

22. Hexadecanoyl-[acyl-carrier protein]:malonyl-CoA C-acyltransferase(decarboxylating, oxoacyl- and enoyl-reducing), EC 1.3.1.9
   H+ + NADH + (2E)-Hexadecenoyl-[acp] => NAD + hexadecanoyl-acp  (cytosol)
   Genes: NZ_DS480320_1_31 or NZ_DS480325_1_58

23. Hexadecanoyl-[acyl-carrier protein:malonyl-CoA C-acyltransferase(decarboxylating, oxoacyl- and enoyl-reducing and thioester-hydrolysing), EC 2.3.1.85, 2.3.1.86
   H+ + NADPH + (2E)-Hexadecenoyl-[acp] => NADP + hexadecanoyl-acp  (cytosol)
   Genes: NZ_DS480320_1_31

24. trans hexadecenoyl-[acp] reductase, EC 1.3.1.9
   H+ + NADH + (2E)-Hexadecenoyl-[acp] => NAD + Palmitoyl-ACP  (cytosol)
   Genes: NZ_DS480325_1_58

25. (3R)-3-Hydroxybutanoyl-[acyl-carrier-protein] hydro-lyase, EC 2.3.1.85, 2.3.1.86
   (R)-3-Hydroxyoctanoyl-[acyl-carrier protein] => H2O + (2E)-Octenoyl-[acp]  (cytosol)
   Genes: NZ_DS480320_1_31 or NZ_DS480325_1_175

26. Octanoyl-[acyl-carrier protein]:malonyl-CoA C-acyltransferase(decarboxylating, oxoacyl- and enoyl-reducing), EC 1.3.1.9
   H+ + NADH + (2E)-Octenoyl-[acp] => NAD + Octanoyl-ACP  (cytosol)
   Genes: NZ_DS480320_1_31 or NZ_DS480325_1_58

27. Octanoyl-[acyl-carrier protein]:malonyl-[acyl-carrier-protein] C-acyltransferase (decarboxylating), EC 2.3.1.179, 2.3.1.41
   H+ + Octanoyl-ACP + Malonyl-acyl-carrierprotein- => CO2 + 3-oxodecanoyl-acp + ACP  (cytosol)
   Genes: NZ_DS480320_1_31 or NZ_DS480320_1_8 or NZ_DS480321_1_60 or NZ_DS480323_1_7 or NZ_DS480325_1_175

28. (3R)-3-Hydroxydecanoyl-[acyl-carrier-protein]:NADP+ oxidoreductase, EC 1.1.1.100
   H+ + NADPH + 3-oxodecanoyl-acp => NADP + (R)-3-Hydroxydecanoyl-[acyl-carrier protein]  (cytosol)
   Genes: NZ_DS480320_1_31 or NZ_DS480325_1_175

29. (3R)-3-Hydroxybutanoyl-[acyl-carrier-protein] hydro-lyase, EC 2.3.1.85, 2.3.1.86
   (R)-3-Hydroxydecanoyl-[acyl-carrier protein] <=> H2O + (2E)-Decenoyl-[acp]  (cytosol)
   Genes: NZ_DS480320_1_31 or NZ_DS480325_1_175

30. Decanoyl-[acyl-carrier protein]:malonyl-CoA C-acyltransferase(decarboxylating, oxoacyl- and enoyl-reducing), EC 1.3.1.9
   H+ + NADH + (2E)-Decenoyl-[acp] => NAD + Decanoyl-ACP  (cytosol)
   Genes: NZ_DS480320_1_31 or NZ_DS480325_1_58

31. Decanoyl-[acyl-carrier protein]:malonyl-[acyl-carrier-protein] C-acyltransferase (decarboxylating), EC 2.3.1.179, 2.3.1.41
   H+ + Decanoyl-ACP + Malonyl-acyl-carrierprotein- => CO2 + 3-oxododecanoyl-acp + ACP  (cytosol)
   Genes: NZ_DS480320_1_31 or NZ_DS480320_1_8 or NZ_DS480321_1_60 or NZ_DS480323_1_7 or NZ_DS480325_1_175

32. (3R)-3-Hydroxydodecanoyl-[acyl-carrier-protein]:NADP+ oxidoreductase, EC 1.1.1.100
   NADP + D-3-Hydroxydodecanoyl-[acp] <=> H+ + NADPH + 3-oxododecanoyl-acp  (cytosol)
   Genes: NZ_DS480320_1_31 or NZ_DS480325_1_175

33. fatty-acyl-ACP hydrolase, EC 3.1.2.14
   H2O + Decanoyl-ACP => H+ + ACP + Decanoate  (cytosol)

34. Decanoyl-[acyl-carrier protein]:malonyl-CoA C-acyltransferase(decarboxylating, oxoacyl- and enoyl-reducing and thioester-hydrolysing), EC 2.3.1.85, 2.3.1.86
   H+ + NADPH + (2E)-Decenoyl-[acp] => NADP + Decanoyl-ACP  (cytosol)
   Genes: NZ_DS480320_1_31

35. fatty-acyl-ACP hydrolase, EC 3.1.2.14
   H2O + Octanoyl-ACP => H+ + ACP + octanoate  (cytosol)

36. Octanoyl-[acyl-carrier protein]:malonyl-CoA C-acyltransferase(decarboxylating, oxoacyl- and enoyl-reducing and thioester-hydrolysing), EC 2.3.1.85, 2.3.1.86
   H+ + NADPH + (2E)-Octenoyl-[acp] => NADP + Octanoyl-ACP  (cytosol)
   Genes: NZ_DS480320_1_31

37. (3R)-3-Hydroxypalmitoyl-[acyl-carrier-protein] hydro-lyase, EC 2.3.1.85, 2.3.1.86
   HMA <=> H2O + (2E)-Tetradecenoyl-[acp]  (cytosol)
   Genes: NZ_DS480320_1_31 or NZ_DS480325_1_175

38. Tetradecanoyl-[acyl-carrier protein]:malonyl-CoA C-acyltransferase(decarboxylating, oxoacyl- and enoyl-reducing), EC 1.3.1.9
   H+ + NADH + (2E)-Tetradecenoyl-[acp] => NAD + Myristoyl-ACP  (cytosol)
   Genes: NZ_DS480320_1_31 or NZ_DS480325_1_58

39. Tetradecanoyl-[acyl-carrier protein]:malonyl-[acyl-carrier-protein] C-acyltransferase (decarboxylating), EC 2.3.1.179, 2.3.1.41
   H+ + Myristoyl-ACP + Malonyl-acyl-carrierprotein- => CO2 + 3-oxohexadecanoyl-acp + ACP  (cytosol)
   Genes: NZ_DS480320_1_31 or NZ_DS480320_1_8 or NZ_DS480321_1_60 or NZ_DS480323_1_7 or NZ_DS480325_1_175

40. (3R)-3-Hydroxypalmitoyl-[acyl-carrier-protein]:NADP+ oxidoreductase, EC 1.1.1.100
   NADP + R-3-hydroxypalmitoyl-acyl-carrierprotein- <=> H+ + NADPH + 3-oxohexadecanoyl-acp  (cytosol)
   Genes: NZ_DS480320_1_31 or NZ_DS480325_1_175

41. fatty-acyl-ACP hydrolase, EC 3.1.2.14
   H2O + Myristoyl-ACP => H+ + ACP + Myristic acid  (cytosol)

42. Tetradecanoyl-[acyl-carrier protein]:malonyl-CoA C-acyltransferase(decarboxylating, oxoacyl- and enoyl-reducing and thioester-hydrolysing), EC 2.3.1.85, 2.3.1.86
   H+ + NADPH + (2E)-Tetradecenoyl-[acp] => NADP + Myristoyl-ACP  (cytosol)
   Genes: NZ_DS480320_1_31

43. (3R)-3-Hydroxybutanoyl-[acyl-carrier protein]:NADP+ oxidoreductase, EC 1.1.1.100
   NADP + (R)-3-Hydroxybutanoyl-[acyl-carrier protein] <=> H+ + NADPH + Acetoacetyl-ACP  (cytosol)
   Genes: NZ_DS480320_1_31 or NZ_DS480325_1_175

44. Acyl-[acyl-carrier-protein]:malonyl-[acyl-carrier-protein] C-acyltransferase (decarboxylating), EC 2.3.1.179, 2.3.1.41
   H+ + Malonyl-acyl-carrierprotein- + Acetyl-ACP => CO2 + Acetoacetyl-ACP + ACP  (cytosol)
   Genes: NZ_DS480320_1_31 or NZ_DS480320_1_8 or NZ_DS480321_1_60 or NZ_DS480323_1_7 or NZ_DS480325_1_175

45. Dodecanoyl-[acyl-carrier protein]: malonyl-CoA C-acyltransferase(decarboxylating, oxoacyl- and enoyl-reducing and thioester-hydrolysing), EC 2.3.1.85, 2.3.1.86
   H+ + NADPH + (2E)-Dodecenoyl-[acp] => NADP + Dodecanoyl-ACP  (cytosol)
   Genes: NZ_DS480320_1_31

46. 4-methyl-3-oxo-hexanoyl-ACP:NADP+ oxidoreductase, EC 1.1.1.100
   H+ + NADPH + 4-methyl-3-oxo-hexanoyl-ACP <=> NADP + 4-methyl-3-hydroxy-hexanoyl-ACP  (cytosol)
   Genes: NZ_DS480325_1_175

47. 6-methyl-3-oxo-octanoyl-ACP:NADP+ oxidoreductase, EC 1.1.1.100
   H+ + NADPH + 6-methyl-3-oxo-octanoyl-ACP <=> NADP + 6-methyl-3-hydroxy-octanoyl-ACP  (cytosol)
   Genes: NZ_DS480325_1_175

48. 8-methyl-3-oxo-decanoyl-ACP:NADP+ oxidoreductase, EC 1.1.1.100
   H+ + NADPH + 8-methyl-3-oxo-decanoyl-ACP <=> NADP + 8-methyl-3-hydroxy-decanoyl-ACP  (cytosol)
   Genes: NZ_DS480325_1_175

49. 10-methyl-3-oxo-dodecanoyl-ACP:NADP+ oxidoreductase, EC 1.1.1.100
   H+ + NADPH + 10-methyl-3-oxo-dodecanoyl-ACP <=> NADP + 10-methyl-3-hydroxy-dodecanoyl-ACP  (cytosol)
   Genes: NZ_DS480325_1_175

50. 12-methyl-3-oxo-tetra-decanoyl-ACP:NADP+ oxidoreductase, EC 1.1.1.100
   H+ + NADPH + 12-methyl-3-oxo-tetra-decanoyl-ACP <=> NADP + 12-methyl-3-hydroxy-tetra-decanoyl-ACP  (cytosol)
   Genes: NZ_DS480325_1_175

51. 14-methyl-3-oxo-hexa-decanoyl-ACP:NADP+ oxidoreductase, EC 1.1.1.100
   H+ + NADPH + 14-methyl-3-oxo-hexa-decanoyl-ACP <=> NADP + 14-methyl-3-hydroxy-hexa-decanoyl-ACP  (cytosol)
   Genes: NZ_DS480325_1_175

52. 5-methyl-3-oxo-hexanoyl-ACP:NADP+ oxidoreductase, EC 1.1.1.100
   H+ + NADPH + 5-methyl-3-oxo-hexanoyl-ACP <=> NADP + 5-methyl-3-hydroxy-hexanoyl-ACP  (cytosol)
   Genes: NZ_DS480325_1_175

53. 7-methyl-3-oxo-octanoyl-ACP:NADP+ oxidoreductase, EC 1.1.1.100
   H+ + NADPH + 7-methyl-3-oxo-octanoyl-ACP <=> NADP + 7-methyl-3-hydroxy-octanoyl-ACP  (cytosol)
   Genes: NZ_DS480325_1_175

54. 9-methyl-3-oxo-decanoyl-ACP:NADP+ oxidoreductase, EC 1.1.1.100
   H+ + NADPH + 9-methyl-3-oxo-decanoyl-ACP <=> NADP + 9-methyl-3-hydroxy-decanoyl-ACP  (cytosol)
   Genes: NZ_DS480325_1_175

55. 11-methyl-3-oxo-dodecanoyl-ACP:NADP+ oxidoreductase, EC 1.1.1.100
   H+ + NADPH + 11-methyl-3-oxo-dodecanoyl-ACP <=> NADP + 11-methyl-3-hydroxy-dodecanoyl-ACP  (cytosol)
   Genes: NZ_DS480325_1_175

56. 13-methyl-3-oxo-tetra-decanoyl-ACP:NADP+ oxidoreductase, EC 1.1.1.100
   H+ + NADPH + 13-methyl-3-oxo-tetra-decanoyl-ACP <=> NADP + 13-methyl-3-hydroxy-tetra-decanoyl-ACP  (cytosol)
   Genes: NZ_DS480325_1_175

57. 15-methyl-3-oxo-hexa-decanoyl-ACP:NADP+ oxidoreductase, EC 1.1.1.100
   H+ + NADPH + 15-methyl-3-oxo-hexa-decanoyl-ACP <=> NADP + 15-methyl-3-hydroxy-hexa-decanoyl-ACP  (cytosol)
   Genes: NZ_DS480325_1_175

58. 4-methyl-3-oxo-pentanoyl-ACP:NADP+ oxidoreductase, EC 1.1.1.100
   H+ + NADPH + 4-methyl-3-oxo-pentanoyl-ACP <=> NADP + 4-methyl-3-hydroxy-pentanoyl-ACP  (cytosol)
   Genes: NZ_DS480325_1_175

59. 6-methyl-3-oxo-heptanoyl-ACP:NADP+ oxidoreductase, EC 1.1.1.100
   H+ + NADPH + 6-methyl-3-oxo-heptanoyl-ACP <=> NADP + 6-methyl-3-hydroxy-heptanoyl-ACP  (cytosol)
   Genes: NZ_DS480325_1_175

60. 8-methyl-3-oxo-nonanoyl-ACP:NADP+ oxidoreductase, EC 1.1.1.100
   H+ + NADPH + 8-methyl-3-oxo-nonanoyl-ACP <=> NADP + 8-methyl-3-hydroxy-nonanoyl-ACP  (cytosol)
   Genes: NZ_DS480325_1_175

61. 10-methyl-3-oxo-undecanoyl-ACP:NADP+ oxidoreductase, EC 1.1.1.100
   H+ + NADPH + 10-methyl-3-oxo-undecanoyl-ACP <=> NADP + 10-methyl-3-hydroxy-undecanoyl-ACP  (cytosol)
   Genes: NZ_DS480325_1_175

62. 12-methyl-3-oxo-tridecanoyl-ACP:NADP+ oxidoreductase, EC 1.1.1.100
   H+ + NADPH + 12-methyl-3-oxo-tridecanoyl-ACP <=> NADP + 12-methyl-3-hydroxy-tridecanoyl-ACP  (cytosol)
   Genes: NZ_DS480325_1_175

63. 14-methyl-3-oxo-pentadecanoyl-ACP:NADP+ oxidoreductase, EC 1.1.1.100
   H+ + NADPH + 14-methyl-3-oxo-pentadecanoyl-ACP <=> NADP + 14-methyl-3-hydroxy-pentadecanoyl-ACP  (cytosol)
   Genes: NZ_DS480325_1_175

64. 3-Hydroxyoctodecanoyl-ACP:NADP+ oxidoreductase, EC 1.1.1.100
   H+ + NADPH + 3-Oxooctodecanoyl-ACP <=> NADP + 3-Hydroxyoctodecanoyl-ACP  (cytosol)
   Genes: NZ_DS480325_1_175

65. acyl-[acyl-carrier-protein]:NAD+ oxidoreductase, EC 1.3.1.9
   H+ + NADH + trans-2,3-Dehydroacyl-[acyl-carrier protein] => NAD + Acyl-[acyl-carrier protein]  (cytosol)
   Genes: NZ_DS480325_1_58

66. (3R)-3-Hydroxypalmitoyl-[acyl-carrier protein] hydro-lyase, EC 4.2.1.59
   R-3-hydroxypalmitoyl-acyl-carrierprotein- <=> H2O + 2-Hexadecenoyl-[acyl-carrier protein]  (cytosol)

67. rxn07579, EC 1.3.1.9
   H+ + NADH + (2E)-Octadecenoyl-[acp] => NAD + Stearoyl-[acyl-carrier protein]  (cytosol)
   Genes: NZ_DS480325_1_58

68. RXN-9548, EC 3.1.2.14
   H2O + Stearoyl-[acyl-carrier protein] => H+ + ACP + ocdca  (cytosol)

69. 3-oxoacyl-[acyl-carrier-protein] reductase (n-C12:1), EC 1.1.1.100
   H+ + NADPH + 3-oxo-cis-dodec-5-enoyl-[acyl-carrier protein] <=> NADP + (R)-3-hydroxy-cis-dodec-5-enoyl-[acyl-carrier protein]  (cytosol)
   Genes: NZ_DS480325_1_175

70. 3-hydroxyacyl-[acyl-carrier-protein] dehydratase (n-C12:1), EC 4.2.1.59
   (R)-3-hydroxy-cis-dodec-5-enoyl-[acyl-carrier protein] => H2O + trans-3-cis-5-dodecenoyl-[acyl-carrier protein]  (cytosol)

71. enoyl-[acyl-carrier-protein] reductase (NADH) (n-C12:1), EC 1.3.1.9
   H+ + NADH + trans-3-cis-5-dodecenoyl-[acyl-carrier protein] <=> NAD + cis-dodec-5-enoyl-[acyl-carrier protein]  (cytosol)
   Genes: NZ_DS480325_1_58

72. 3-oxoacyl-[acyl-carrier-protein] reductase (n-C14:1), EC 1.1.1.100
   H+ + NADPH + 3-oxo-cis-myristol-7-eoyl-[acyl-carrier protein] <=> NADP + (R)-3-hydroxy-cis-myristol-7-eoyl-[acyl-carrier protein]  (cytosol)
   Genes: NZ_DS480325_1_175

73. 3-hydroxyacyl-[acyl-carrier-protein] dehydratase (n-C14:1), EC 4.2.1.59
   (R)-3-hydroxy-cis-myristol-7-eoyl-[acyl-carrier protein] => H2O + trans-3-cis-7-myristoleoyl-[acyl-carrier protein]  (cytosol)

74. enoyl-[acyl-carrier-protein] reductase (NADH) (n-C14:1), EC 1.3.1.9
   H+ + NADH + trans-3-cis-7-myristoleoyl-[acyl-carrier protein] <=> NAD + Tetradecenoyl-ACP  (cytosol)
   Genes: NZ_DS480325_1_58

75. 3-oxoacyl-[acyl-carrier-protein] reductase (n-C16:1), EC 1.1.1.100
   H+ + NADPH + 3-oxo-cis-palm-9-eoyl-[acyl-carrier protein] <=> NADP + (R)-3-hydroxy-cis-palm-9-eoyl-[acyl-carrier protein]  (cytosol)
   Genes: NZ_DS480325_1_175

76. 3-hydroxyacyl-[acyl-carrier-protein] dehydratase (n-C16:1), EC 4.2.1.59
   (R)-3-hydroxy-cis-palm-9-eoyl-[acyl-carrier protein] => H2O + trans-3-cis-9-palmitoleoyl-[acyl-carrier protein]  (cytosol)

77. enoyl-[acyl-carrier-protein] reductase (NADH) (n-C16:1), EC 1.3.1.9
   H+ + NADH + trans-3-cis-9-palmitoleoyl-[acyl-carrier protein] <=> NAD + Hexadecenoyl-ACP  (cytosol)
   Genes: NZ_DS480325_1_58

78. 3-oxoacyl-[acyl-carrier-protein] reductase (n-C18:0), EC 1.1.1.100
   H+ + NADPH + 3-Oxooctadecanoyl-[acyl-carrier protein] <=> NADP + R-3-Hydroxyoctadecanoyl-acyl-carrierprotein-  (cytosol)
   Genes: NZ_DS480325_1_175

79. 3-hydroxyacyl-[acyl-carrier-protein] dehydratase (n-C18:0), EC 4.2.1.59
   R-3-Hydroxyoctadecanoyl-acyl-carrierprotein- => H2O + trans-octadec-2-enoyl-[acyl-carrier protein]  (cytosol)

80. 3-oxoacyl-[acyl-carrier-protein] reductase (n-C18:1), EC 1.1.1.100
   H+ + NADPH + 3-oxo-cis-vacc-11-enoyl-[acyl-carrier protein] <=> NADP + (R)-3-hydroxy-cis-vacc-11-enoyl-[acyl-carrier protein]  (cytosol)
   Genes: NZ_DS480325_1_175

81. 3-hydroxyacyl-[acyl-carrier-protein] dehydratase (n-C18:1), EC 4.2.1.59
   (R)-3-hydroxy-cis-vacc-11-enoyl-[acyl-carrier protein] => H2O + trans-3-cis-11-vacceoyl-[acyl-carrier protein]  (cytosol)

82. enoyl-[acyl-carrier-protein] reductase (NADH) (n-C18:1), EC 1.3.1.9
   H+ + NADH + trans-3-cis-11-vacceoyl-[acyl-carrier protein] <=> NAD + Octadecenoyl-ACP  (cytosol)
   Genes: NZ_DS480325_1_58

83. fatty-acyl-ACP hydrolase, EC 3.1.2.14
   H2O + Octadecanoyl-ACP => H+ + ACP + ocdca  (cytosol)

Subsystem: even iso-branched-chain fatty acid biosynthesis